Nucleotides and nucleic acids in Mesorhizobium ciceri ca181
Subsystem of EMBL GEMs Mesorhizobium ciceri ca181, a genome-scale metabolic model of Mesorhizobium ciceri ca181. It holds 5 reactions and 2 genes.
The model file names no subsystems; reactions are grouped by the subsystem or pathway that their identifiers have in BiGG, VMH, KEGG or MetaCyc, so a group may be only a fragment of its pathway.

- H2O + 3'-AMP -> Adenosine + Phosphate in the cytosol. 3  nucleotidase  3  AMP (EC 3.1.3.6), encoded by WP_029349656.1.
- H2O + 3'-UMP -> Phosphate + Uridine in the cytosol. 3  nucleotidase  3  UMP (EC 3.1.3.6), encoded by WP_029349656.1.
- H2O + 3'-cmp -> Cytidine + Phosphate in the cytosol. 3  nucleotidase  3  cMP (EC 3.1.3.6), encoded by WP_029349656.1.
- H2O + 3'-GMP -> Guanosine + Phosphate in the cytosol. 3  nucleotidase  guanosine 3  phosphate (EC 3.1.3.6), encoded by WP_029349656.1.
- 2 H2O + O2 + Urate -> Allantoin + CO2 + Hydrogen peroxide in the cytosol. Uricase (EC 1.7.3.3), encoded by WP_029347558.1.